Path2Models BMID000000142227: Arachidonic acid metabolism
Organism: Salmonella enterica subsp. enterica serovar Javiana str. CFSAN001992
4 reactions and 3 genes.
The model assigns no subsystems; reactions are grouped by the KEGG pathway of their KEGG reaction, so a group may be only a fragment of its pathway. Arrows are two-way because the pipeline did not curate directions.

reaction | equation | compartment | EC | gene rule | PMID
Glutathione: 15-HPETE oxidoreductase | 15(S)-HPETE(1-) + 2 glutathione <=> glutathione disulfide(2-) + H2O + 15(S)-HETE(1-) | intracellular | 1.11.1.9 | CFSAN001992_04895 | -
Glutathione: 5-HPETE oxidoreductase | 2 glutathione + 5(S)-HPTE <=> glutathione disulfide(2-) + H2O + 5-hydroxy-6E,8Z,11Z,14Z-icosatetraenoate | intracellular | 1.11.1.9 | CFSAN001992_04895 | -
Phosphatidylcholine 2-acylhydrolase | arachidonate + 1-acylglycerophosphocholine <=> a 1,2-diacyl-sn-glycero-3-phosphocholine + H2O | intracellular | 3.1.1.4 | CFSAN001992_13900 | -
(5-Glutamyl)-peptide:amino-acid 5-glutamyltransferase | H(+) + an L-amino acid + leukotriene C4 <=> 5-L-glutamyl amino acid + leukotriene D4 | intracellular | 2.3.2.2 | CFSAN001992_15875 | -